One subsystem of output_orthofinder_from_UTI89 (PaulineGHG/aucomana), a genome-scale metabolic model of an organism or community that the file does not name: 5 reactions and 7 genes.

1. carbamoyl-phosphate synthase
   2 ATP + hydrogencarbonate + L-glutamine + H2O → L-glutamate + carbamoyl phosphate + 2 ADP + phosphate + 2 H+  (cytosol)
   Genes: (ECIAI1_0033) or (ECIAI1_0034)

2. of aspartatetranscarbamylase, catalytic subunit and aspartate-carbamoyltransferase
   L-aspartate + carbamoyl phosphate ⇌ H+ + phosphate + N-carbamoyl-L-aspartate  (cytosol)
   Genes: (ECIAI1_4476) or (ECIAI1_4477) or (ECIAI1_0034)

3. dihydroorotase
   (S)-dihydroorotate + H2O ⇌ H+ + N-carbamoyl-L-aspartate  (cytosol)
   Genes: ECIAI1_1097

4. orotate phosphoribosyltransferase
   orotidine 5'-phosphate + diphosphate ⇌ 5-phospho-α-D-ribose 1-diphosphate + orotate  (cytosol)
   Genes: ECIAI1_3813

5. orotidine-5'-phosphate decarboxylase
   H+ + orotidine 5'-phosphate → CO2 + UMP  (cytosol)
   Genes: ECIAI1_1304

Genes: ECIAI1_4476, ECIAI1_4477, ECIAI1_0034, ECIAI1_0033, ECIAI1_1097, ECIAI1_3813, ECIAI1_1304

Subsystem: UMP biosynthesis III